modelKMX_COL (edkerk/pcSecYeastSpecies): Transport (part 18 of 111)
Organism: an organism or community that the file does not name
21465 reactions and 269 genes.
The model file names no subsystems; reactions are grouped by the subsystem or pathway that their identifiers have in BiGG, VMH, KEGG or MetaCyc, so a group may be only a fragment of its pathway.

1943. KLMA_40084_M8_COPII_TransM_ERGL1B_sec_Sec12p_Sar1p_Sec23p_Sec24p_Bet1p_Bos1p_complex Pre budding complex forming for soluble proteins (KLMA_40084_COPII_TransM_ERGL1B_sec_Sec12p_Sar1p_Sec23p_Sec24p_Bet1p_Bos1p_complex)
   H2O[endoplasmic reticulum] + GTP [endoplasmic reticulum] + KLMA_40084_M8 [endoplasmic reticulum] => H+[endoplasmic reticulum] + GDP [endoplasmic reticulum] + phosphate [endoplasmic reticulum] + KLMA_40084_M8_COP_coated [endoplasmic reticulum]

1944. KLMA_40084_M8_COPII_common_ERGLA_Sec12p_Sar1p_Sec23p_Sec24p_Erv29p COPII formation (KLMA_40084_COPII_ERGL_sec_Sec13p_Sec31p_Sec16p_Sed4p_Sec5p_Sec17p_complex)
   KLMA_40084_M8_COP_coated [endoplasmic reticulum] => KLMA 40084 M8 COP coated [cytoplasm]

1945. KLMA_40084_M8_COPII_common_ERGLA_Ypt1p_Uso1p_bug1p_Bet3p_Bet5p_Trs20p_Trs23p_Trs31p_Trs33p COPII fusion (KLMA_40084_COPII_ERGL_sec_Ypt1p_Uso1p_bug1p_Bet3p_Bet5p_Trs20p_Trs23p_Trs31p_Trs33p_complex)
   H2O [cytoplasm] + GTP [cytoplasm] + KLMA 40084 M8 COP coated [cytoplasm] => H+ [cytoplasm] + phosphate [cytoplasm] + GDP [cytoplasm] + KLMA 40084 M8[Golgi] [Golgi]

1946. KLMA 40084 M9 ERAD misfold sec Kar2p complex (KLMA_40084_misfold_ERAD_sec_Kar2p_complex)
   14 H2O[endoplasmic reticulum] + 14 ATP [endoplasmic reticulum] + KLMA_40084_M9 [endoplasmic reticulum] => 14 H+[endoplasmic reticulum] + 14 phosphate [endoplasmic reticulum] + 14 ADP [endoplasmic reticulum] + KLMA_40084_M9_misf [endoplasmic reticulum]

1947. KLMA_40084_M9_ER demanosylation_s_ERAD3A_sec_Mns1p_complex (KLMA_40084_ERAD3A_sec_Mns1p_complex)
   4 H2O[endoplasmic reticulum] + KLMA_40084_M9_misf_G1 [endoplasmic reticulum] => 4 D-mannose [endoplasmic reticulum] + KLMA_40084_M9_misf_G2 [endoplasmic reticulum]

1948. KLMA_40084_M9_ERNG_FL_NG_Htm1p_Pdi1P complex ER demanosylation (KLMA_40084_ERAD4A_sec_Mnl1p_Pdi1p_complex)
   4 H2O[endoplasmic reticulum] + KLMA_40084_M9_misf_G2 [endoplasmic reticulum] => 4 D-mannose [endoplasmic reticulum] + KLMA_40084_M9_misf_G3 [endoplasmic reticulum]

1949. KLMA 40084 M9 cycle accumulation sec acc kar2p complex (KLMA_40084_cycle_accumulation_sec_acc_Kar2p_complex)
   140 H2O[endoplasmic reticulum] + 140 ATP [endoplasmic reticulum] + KLMA_40084_M9_misf2 [endoplasmic reticulum] => 140 H+[endoplasmic reticulum] + 140 phosphate [endoplasmic reticulum] + 140 ADP [endoplasmic reticulum] + KLMA_40084_M9_misfolding_acc [endoplasmic reticulum]

1950. KLMA_40087_OG_M1_ERNG_FLI_NG_Cwh41p_complex ER Glycan trimming I (KLMA_40087_ERNG_FLI_NG_sec_Cwh41p_complex)
   H2O[endoplasmic reticulum] + KLMA_40087_OG_M1_G3M9 [endoplasmic reticulum] => D-glucose[endoplasmic reticulum] + KLMA_40087_OG_M1_G2M9 [endoplasmic reticulum]

1951. KLMA_40087_OG_M1_ERNG_FLII_NG_Rot2p_complex ER Glycan trimming II (KLMA_40087_ERNG_FLII_NG_sec_Rot2p_complex)
   H2O[endoplasmic reticulum] + KLMA_40087_OG_M1_G2M9 [endoplasmic reticulum] => D-glucose[endoplasmic reticulum] + KLMA_40087_OG_M1_G1M9 [endoplasmic reticulum]

1952. KLMA_40087_OG_M1_ERNG_FLIII_NG_Rot2p_complex ER Glycan trimming III (KLMA_40087_ERNG_FLIII_NG_sec_Rot2p_complex)
   H2O[endoplasmic reticulum] + KLMA_40087_OG_M1_G1M9 [endoplasmic reticulum] => D-glucose[endoplasmic reticulum] + KLMA_40087_OG_M1_M9 [endoplasmic reticulum]

1953. KLMA_40087_OG_M1_ERNG_FLIV_NG_Mns1p_complex ER demanosylation I (KLMA_40087_ERNG_FLIV_NG_sec_Mns1p_complex)
   H2O[endoplasmic reticulum] + KLMA_40087_OG_M1_M9 [endoplasmic reticulum] => D-mannose [endoplasmic reticulum] + KLMA_40087_OG_M1_M8 [endoplasmic reticulum]

1954. KLMA_40087_OG_M1_M8_COPII_TransM_ERGL1B_sec_Sec12p_Sar1p_Sec23p_Sec24p_Bet1p_Bos1p_complex Pre budding complex forming for soluble proteins (KLMA_40087_COPII_TransM_ERGL1B_sec_Sec12p_Sar1p_Sec23p_Sec24p_Bet1p_Bos1p_complex)
   H2O[endoplasmic reticulum] + GTP [endoplasmic reticulum] + KLMA_40087_OG_M1_M8 [endoplasmic reticulum] => H+[endoplasmic reticulum] + GDP [endoplasmic reticulum] + phosphate [endoplasmic reticulum] + KLMA_40087_OG_M1_M8_COP_coated [endoplasmic reticulum]

1955. KLMA_40087_OG_M1_M8_COPII_common_ERGLA_Sec12p_Sar1p_Sec23p_Sec24p_Erv29p COPII formation (KLMA_40087_COPII_ERGL_sec_Sec13p_Sec31p_Sec16p_Sed4p_Sec5p_Sec17p_complex)
   KLMA_40087_OG_M1_M8_COP_coated [endoplasmic reticulum] => KLMA 40087 OG M1 M8 COP coated [cytoplasm]

1956. KLMA_40087_OG_M1_M8_COPII_common_ERGLA_Ypt1p_Uso1p_bug1p_Bet3p_Bet5p_Trs20p_Trs23p_Trs31p_Trs33p COPII fusion (KLMA_40087_COPII_ERGL_sec_Ypt1p_Uso1p_bug1p_Bet3p_Bet5p_Trs20p_Trs23p_Trs31p_Trs33p_complex)
   H2O [cytoplasm] + GTP [cytoplasm] + KLMA 40087 OG M1 M8 COP coated [cytoplasm] => H+ [cytoplasm] + phosphate [cytoplasm] + GDP [cytoplasm] + KLMA 40087 OG M1 M8[Golgi] [Golgi]

1957. KLMA 40087 OG M1 M9 ERAD misfold sec Kar2p complex (KLMA_40087_misfold_ERAD_sec_Kar2p_complex)
   15 H2O[endoplasmic reticulum] + 15 ATP [endoplasmic reticulum] + KLMA_40087_OG_M1_M9 [endoplasmic reticulum] => 15 H+[endoplasmic reticulum] + 15 phosphate [endoplasmic reticulum] + 15 ADP [endoplasmic reticulum] + KLMA_40087_OG_M1_M9_misf [endoplasmic reticulum]

1958. KLMA_40087_OG_M1_M9_ER demanosylation_s_ERAD3A_sec_Mns1p_complex (KLMA_40087_ERAD3A_sec_Mns1p_complex)
   H2O[endoplasmic reticulum] + KLMA_40087_OG_M1_M9_misf_G1 [endoplasmic reticulum] => D-mannose [endoplasmic reticulum] + KLMA_40087_OG_M1_M9_misf_G2 [endoplasmic reticulum]

1959. KLMA_40087_OG_M1_M9_ERNG_FL_NG_Htm1p_Pdi1P complex ER demanosylation (KLMA_40087_ERAD4A_sec_Mnl1p_Pdi1p_complex)
   H2O[endoplasmic reticulum] + KLMA_40087_OG_M1_M9_misf_G2 [endoplasmic reticulum] => D-mannose [endoplasmic reticulum] + KLMA_40087_OG_M1_M9_misf_G3 [endoplasmic reticulum]

1960. KLMA 40087 OG M1 M9 cycle accumulation sec acc kar2p complex (KLMA_40087_cycle_accumulation_sec_acc_Kar2p_complex)
   150 H2O[endoplasmic reticulum] + 150 ATP [endoplasmic reticulum] + KLMA_40087_OG_M1_M9_misf2 [endoplasmic reticulum] => 150 H+[endoplasmic reticulum] + 150 phosphate [endoplasmic reticulum] + 150 ADP [endoplasmic reticulum] + KLMA_40087_OG_M1_M9_misfolding_acc [endoplasmic reticulum]

1961. KLMA 40096 ERAD misfold sec Kar2p complex (KLMA_40096_misfold_ERAD_sec_Kar2p_complex)
   14 H2O[endoplasmic reticulum] + 14 ATP [endoplasmic reticulum] + KLMA_40096 [endoplasmic reticulum] => 14 H+[endoplasmic reticulum] + 14 phosphate [endoplasmic reticulum] + 14 ADP [endoplasmic reticulum] + KLMA_40096_misf [endoplasmic reticulum]

1962. KLMA 40096 cycle accumulation sec acc kar2p complex (KLMA_40096_cycle_accumulation_sec_acc_Kar2p_complex)
   140 H2O[endoplasmic reticulum] + 140 ATP [endoplasmic reticulum] + KLMA_40096_misf2 [endoplasmic reticulum] => 140 H+[endoplasmic reticulum] + 140 phosphate [endoplasmic reticulum] + 140 ADP [endoplasmic reticulum] + KLMA_40096_misfolding_acc [endoplasmic reticulum]

1963. KLMA_40096_COPII_TransM_ERGL1B_sec_Sec12p_Sar1p_Sec23p_Sec24p_Bet1p_Bos1p_complex Pre budding complex forming for soluble proteins (KLMA_40096_COPII_TransM_ERGL1B_sec_Sec12p_Sar1p_Sec23p_Sec24p_Bet1p_Bos1p_complex)
   H2O[endoplasmic reticulum] + GTP [endoplasmic reticulum] + KLMA_40096 [endoplasmic reticulum] => H+[endoplasmic reticulum] + GDP [endoplasmic reticulum] + phosphate [endoplasmic reticulum] + KLMA_40096_COP_coated [endoplasmic reticulum]

1964. KLMA_40096_COPII_common_ERGLA_Sec12p_Sar1p_Sec23p_Sec24p_Erv29p COPII formation (KLMA_40096_COPII_ERGL_sec_Sec13p_Sec31p_Sec16p_Sed4p_Sec5p_Sec17p_complex)
   KLMA_40096_COP_coated [endoplasmic reticulum] => KLMA 40096 COP coated [cytoplasm]

1965. KLMA_40096_COPII_common_ERGLA_Ypt1p_Uso1p_bug1p_Bet3p_Bet5p_Trs20p_Trs23p_Trs31p_Trs33p COPII fusion (KLMA_40096_COPII_ERGL_sec_Ypt1p_Uso1p_bug1p_Bet3p_Bet5p_Trs20p_Trs23p_Trs31p_Trs33p_complex)
   H2O [cytoplasm] + GTP [cytoplasm] + KLMA 40096 COP coated [cytoplasm] => H+ [cytoplasm] + phosphate [cytoplasm] + GDP [cytoplasm] + KLMA_40096[Golgi] [Golgi]

1966. KLMA 40103 ERAD misfold sec Kar2p complex (KLMA_40103_misfold_ERAD_sec_Kar2p_complex)
   22 H2O[endoplasmic reticulum] + 22 ATP [endoplasmic reticulum] + KLMA_40103 [endoplasmic reticulum] => 22 H+[endoplasmic reticulum] + 22 phosphate [endoplasmic reticulum] + 22 ADP [endoplasmic reticulum] + KLMA_40103_misf [endoplasmic reticulum]

1967. KLMA 40103 cycle accumulation sec acc kar2p complex (KLMA_40103_cycle_accumulation_sec_acc_Kar2p_complex)
   220 H2O[endoplasmic reticulum] + 220 ATP [endoplasmic reticulum] + KLMA_40103_misf2 [endoplasmic reticulum] => 220 H+[endoplasmic reticulum] + 220 phosphate [endoplasmic reticulum] + 220 ADP [endoplasmic reticulum] + KLMA_40103_misfolding_acc [endoplasmic reticulum]

1968. KLMA_40103_COPII_TransM_ERGL1B_sec_Sec12p_Sar1p_Sec23p_Sec24p_Bet1p_Bos1p_complex Pre budding complex forming for soluble proteins (KLMA_40103_COPII_TransM_ERGL1B_sec_Sec12p_Sar1p_Sec23p_Sec24p_Bet1p_Bos1p_complex)
   H2O[endoplasmic reticulum] + GTP [endoplasmic reticulum] + KLMA_40103 [endoplasmic reticulum] => H+[endoplasmic reticulum] + GDP [endoplasmic reticulum] + phosphate [endoplasmic reticulum] + KLMA_40103_COP_coated [endoplasmic reticulum]

1969. KLMA_40103_COPII_common_ERGLA_Sec12p_Sar1p_Sec23p_Sec24p_Erv29p COPII formation (KLMA_40103_COPII_ERGL_sec_Sec13p_Sec31p_Sec16p_Sed4p_Sec5p_Sec17p_complex)
   KLMA_40103_COP_coated [endoplasmic reticulum] => KLMA 40103 COP coated [cytoplasm]

1970. KLMA_40103_COPII_common_ERGLA_Ypt1p_Uso1p_bug1p_Bet3p_Bet5p_Trs20p_Trs23p_Trs31p_Trs33p COPII fusion (KLMA_40103_COPII_ERGL_sec_Ypt1p_Uso1p_bug1p_Bet3p_Bet5p_Trs20p_Trs23p_Trs31p_Trs33p_complex)
   H2O [cytoplasm] + GTP [cytoplasm] + KLMA 40103 COP coated [cytoplasm] => H+ [cytoplasm] + phosphate [cytoplasm] + GDP [cytoplasm] + KLMA_40103[Golgi] [Golgi]

1971. KLMA 40111 ERAD misfold sec Kar2p complex (KLMA_40111_misfold_ERAD_sec_Kar2p_complex)
   10 H2O[endoplasmic reticulum] + 10 ATP [endoplasmic reticulum] + KLMA_40111 [endoplasmic reticulum] => 10 H+[endoplasmic reticulum] + 10 phosphate [endoplasmic reticulum] + 10 ADP [endoplasmic reticulum] + KLMA_40111_misf [endoplasmic reticulum]

1972. KLMA 40111 cycle accumulation sec acc kar2p complex (KLMA_40111_cycle_accumulation_sec_acc_Kar2p_complex)
   100 H2O[endoplasmic reticulum] + 100 ATP [endoplasmic reticulum] + KLMA_40111_misf2 [endoplasmic reticulum] => 100 H+[endoplasmic reticulum] + 100 phosphate [endoplasmic reticulum] + 100 ADP [endoplasmic reticulum] + KLMA_40111_misfolding_acc [endoplasmic reticulum]

1973. KLMA_40111_COPII_TransM_ERGL1B_sec_Sec12p_Sar1p_Sec23p_Sec24p_Bet1p_Bos1p_complex Pre budding complex forming for soluble proteins (KLMA_40111_COPII_TransM_ERGL1B_sec_Sec12p_Sar1p_Sec23p_Sec24p_Bet1p_Bos1p_complex)
   H2O[endoplasmic reticulum] + GTP [endoplasmic reticulum] + KLMA_40111 [endoplasmic reticulum] => H+[endoplasmic reticulum] + GDP [endoplasmic reticulum] + phosphate [endoplasmic reticulum] + KLMA_40111_COP_coated [endoplasmic reticulum]

1974. KLMA_40111_COPII_common_ERGLA_Sec12p_Sar1p_Sec23p_Sec24p_Erv29p COPII formation (KLMA_40111_COPII_ERGL_sec_Sec13p_Sec31p_Sec16p_Sed4p_Sec5p_Sec17p_complex)
   KLMA_40111_COP_coated [endoplasmic reticulum] => KLMA 40111 COP coated [cytoplasm]

1975. KLMA_40111_COPII_common_ERGLA_Ypt1p_Uso1p_bug1p_Bet3p_Bet5p_Trs20p_Trs23p_Trs31p_Trs33p COPII fusion (KLMA_40111_COPII_ERGL_sec_Ypt1p_Uso1p_bug1p_Bet3p_Bet5p_Trs20p_Trs23p_Trs31p_Trs33p_complex)
   H2O [cytoplasm] + GTP [cytoplasm] + KLMA 40111 COP coated [cytoplasm] => H+ [cytoplasm] + phosphate [cytoplasm] + GDP [cytoplasm] + KLMA_40111[Golgi] [Golgi]

1976. KLMA 40123 ERAD misfold sec Kar2p complex (KLMA_40123_misfold_ERAD_sec_Kar2p_complex)
   16 H2O[endoplasmic reticulum] + 16 ATP [endoplasmic reticulum] + KLMA_40123 [endoplasmic reticulum] => 16 H+[endoplasmic reticulum] + 16 phosphate [endoplasmic reticulum] + 16 ADP [endoplasmic reticulum] + KLMA_40123_misf [endoplasmic reticulum]

1977. KLMA 40123 cycle accumulation sec acc kar2p complex (KLMA_40123_cycle_accumulation_sec_acc_Kar2p_complex)
   160 H2O[endoplasmic reticulum] + 160 ATP [endoplasmic reticulum] + KLMA_40123_misf2 [endoplasmic reticulum] => 160 H+[endoplasmic reticulum] + 160 phosphate [endoplasmic reticulum] + 160 ADP [endoplasmic reticulum] + KLMA_40123_misfolding_acc [endoplasmic reticulum]

1978. KLMA_40123_COPII_TransM_ERGL1B_sec_Sec12p_Sar1p_Sec23p_Sec24p_Bet1p_Bos1p_complex Pre budding complex forming for soluble proteins (KLMA_40123_COPII_TransM_ERGL1B_sec_Sec12p_Sar1p_Sec23p_Sec24p_Bet1p_Bos1p_complex)
   H2O[endoplasmic reticulum] + GTP [endoplasmic reticulum] + KLMA_40123 [endoplasmic reticulum] => H+[endoplasmic reticulum] + GDP [endoplasmic reticulum] + phosphate [endoplasmic reticulum] + KLMA_40123_COP_coated [endoplasmic reticulum]

1979. KLMA_40123_COPII_common_ERGLA_Sec12p_Sar1p_Sec23p_Sec24p_Erv29p COPII formation (KLMA_40123_COPII_ERGL_sec_Sec13p_Sec31p_Sec16p_Sed4p_Sec5p_Sec17p_complex)
   KLMA_40123_COP_coated [endoplasmic reticulum] => KLMA 40123 COP coated [cytoplasm]

1980. KLMA_40123_COPII_common_ERGLA_Ypt1p_Uso1p_bug1p_Bet3p_Bet5p_Trs20p_Trs23p_Trs31p_Trs33p COPII fusion (KLMA_40123_COPII_ERGL_sec_Ypt1p_Uso1p_bug1p_Bet3p_Bet5p_Trs20p_Trs23p_Trs31p_Trs33p_complex)
   H2O [cytoplasm] + GTP [cytoplasm] + KLMA 40123 COP coated [cytoplasm] => H+ [cytoplasm] + phosphate [cytoplasm] + GDP [cytoplasm] + KLMA_40123[Golgi] [Golgi]

1981. KLMA_40126_ERNG_FLI_NG_Cwh41p_complex ER Glycan trimming I (KLMA_40126_ERNG_FLI_NG_sec_Cwh41p_complex)
   H2O[endoplasmic reticulum] + KLMA_40126_G3M9 [endoplasmic reticulum] => D-glucose[endoplasmic reticulum] + KLMA_40126_G2M9 [endoplasmic reticulum]

1982. KLMA_40126_ERNG_FLII_NG_Rot2p_complex ER Glycan trimming II (KLMA_40126_ERNG_FLII_NG_sec_Rot2p_complex)
   H2O[endoplasmic reticulum] + KLMA_40126_G2M9 [endoplasmic reticulum] => D-glucose[endoplasmic reticulum] + KLMA_40126_G1M9 [endoplasmic reticulum]

1983. KLMA_40126_ERNG_FLIII_NG_Rot2p_complex ER Glycan trimming III (KLMA_40126_ERNG_FLIII_NG_sec_Rot2p_complex)
   H2O[endoplasmic reticulum] + KLMA_40126_G1M9 [endoplasmic reticulum] => D-glucose[endoplasmic reticulum] + KLMA_40126_M9 [endoplasmic reticulum]

1984. KLMA_40126_ERNG_FLIV_NG_Mns1p_complex ER demanosylation I (KLMA_40126_ERNG_FLIV_NG_sec_Mns1p_complex)
   H2O[endoplasmic reticulum] + KLMA_40126_M9 [endoplasmic reticulum] => D-mannose [endoplasmic reticulum] + KLMA_40126_M8 [endoplasmic reticulum]

1985. KLMA_40126_M8_COPII_TransM_ERGL1B_sec_Sec12p_Sar1p_Sec23p_Sec24p_Bet1p_Bos1p_complex Pre budding complex forming for soluble proteins (KLMA_40126_COPII_TransM_ERGL1B_sec_Sec12p_Sar1p_Sec23p_Sec24p_Bet1p_Bos1p_complex)
   H2O[endoplasmic reticulum] + GTP [endoplasmic reticulum] + KLMA_40126_M8 [endoplasmic reticulum] => H+[endoplasmic reticulum] + GDP [endoplasmic reticulum] + phosphate [endoplasmic reticulum] + KLMA_40126_M8_COP_coated [endoplasmic reticulum]

1986. KLMA_40126_M8_COPII_common_ERGLA_Sec12p_Sar1p_Sec23p_Sec24p_Erv29p COPII formation (KLMA_40126_COPII_ERGL_sec_Sec13p_Sec31p_Sec16p_Sed4p_Sec5p_Sec17p_complex)
   KLMA_40126_M8_COP_coated [endoplasmic reticulum] => KLMA 40126 M8 COP coated [cytoplasm]

1987. KLMA_40126_M8_COPII_common_ERGLA_Ypt1p_Uso1p_bug1p_Bet3p_Bet5p_Trs20p_Trs23p_Trs31p_Trs33p COPII fusion (KLMA_40126_COPII_ERGL_sec_Ypt1p_Uso1p_bug1p_Bet3p_Bet5p_Trs20p_Trs23p_Trs31p_Trs33p_complex)
   H2O [cytoplasm] + GTP [cytoplasm] + KLMA 40126 M8 COP coated [cytoplasm] => H+ [cytoplasm] + phosphate [cytoplasm] + GDP [cytoplasm] + KLMA 40126 M8[Golgi] [Golgi]

1988. KLMA 40126 M9 ERAD misfold sec Kar2p complex (KLMA_40126_misfold_ERAD_sec_Kar2p_complex)
   6 H2O[endoplasmic reticulum] + 6 ATP [endoplasmic reticulum] + KLMA_40126_M9 [endoplasmic reticulum] => 6 H+[endoplasmic reticulum] + 6 phosphate [endoplasmic reticulum] + 6 ADP [endoplasmic reticulum] + KLMA_40126_M9_misf [endoplasmic reticulum]

1989. KLMA_40126_M9_ER demanosylation_s_ERAD3A_sec_Mns1p_complex (KLMA_40126_ERAD3A_sec_Mns1p_complex)
   H2O[endoplasmic reticulum] + KLMA_40126_M9_misf_G1 [endoplasmic reticulum] => D-mannose [endoplasmic reticulum] + KLMA_40126_M9_misf_G2 [endoplasmic reticulum]

1990. KLMA_40126_M9_ERNG_FL_NG_Htm1p_Pdi1P complex ER demanosylation (KLMA_40126_ERAD4A_sec_Mnl1p_Pdi1p_complex)
   H2O[endoplasmic reticulum] + KLMA_40126_M9_misf_G2 [endoplasmic reticulum] => D-mannose [endoplasmic reticulum] + KLMA_40126_M9_misf_G3 [endoplasmic reticulum]

1991. KLMA 40126 M9 cycle accumulation sec acc kar2p complex (KLMA_40126_cycle_accumulation_sec_acc_Kar2p_complex)
   60 H2O[endoplasmic reticulum] + 60 ATP [endoplasmic reticulum] + KLMA_40126_M9_misf2 [endoplasmic reticulum] => 60 H+[endoplasmic reticulum] + 60 phosphate [endoplasmic reticulum] + 60 ADP [endoplasmic reticulum] + KLMA_40126_M9_misfolding_acc [endoplasmic reticulum]

1992. KLMA 40147 ERAD misfold sec Kar2p complex (KLMA_40147_misfold_ERAD_sec_Kar2p_complex)
   23 H2O[endoplasmic reticulum] + 23 ATP [endoplasmic reticulum] + KLMA_40147 [endoplasmic reticulum] => 23 H+[endoplasmic reticulum] + 23 phosphate [endoplasmic reticulum] + 23 ADP [endoplasmic reticulum] + KLMA_40147_misf [endoplasmic reticulum]

1993. KLMA 40147 cycle accumulation sec acc kar2p complex (KLMA_40147_cycle_accumulation_sec_acc_Kar2p_complex)
   230 H2O[endoplasmic reticulum] + 230 ATP [endoplasmic reticulum] + KLMA_40147_misf2 [endoplasmic reticulum] => 230 H+[endoplasmic reticulum] + 230 phosphate [endoplasmic reticulum] + 230 ADP [endoplasmic reticulum] + KLMA_40147_misfolding_acc [endoplasmic reticulum]

1994. KLMA_40147_COPII_TransM_ERGL1B_sec_Sec12p_Sar1p_Sec23p_Sec24p_Bet1p_Bos1p_complex Pre budding complex forming for soluble proteins (KLMA_40147_COPII_TransM_ERGL1B_sec_Sec12p_Sar1p_Sec23p_Sec24p_Bet1p_Bos1p_complex)
   H2O[endoplasmic reticulum] + GTP [endoplasmic reticulum] + KLMA_40147 [endoplasmic reticulum] => H+[endoplasmic reticulum] + GDP [endoplasmic reticulum] + phosphate [endoplasmic reticulum] + KLMA_40147_COP_coated [endoplasmic reticulum]

1995. KLMA_40147_COPII_common_ERGLA_Sec12p_Sar1p_Sec23p_Sec24p_Erv29p COPII formation (KLMA_40147_COPII_ERGL_sec_Sec13p_Sec31p_Sec16p_Sed4p_Sec5p_Sec17p_complex)
   KLMA_40147_COP_coated [endoplasmic reticulum] => KLMA 40147 COP coated [cytoplasm]

1996. KLMA_40147_COPII_common_ERGLA_Ypt1p_Uso1p_bug1p_Bet3p_Bet5p_Trs20p_Trs23p_Trs31p_Trs33p COPII fusion (KLMA_40147_COPII_ERGL_sec_Ypt1p_Uso1p_bug1p_Bet3p_Bet5p_Trs20p_Trs23p_Trs31p_Trs33p_complex)
   H2O [cytoplasm] + GTP [cytoplasm] + KLMA 40147 COP coated [cytoplasm] => H+ [cytoplasm] + phosphate [cytoplasm] + GDP [cytoplasm] + KLMA_40147[Golgi] [Golgi]

1997. KLMA_40152_GPI_removal of the unsaturated acyl chain at the sn-2 position of diacylglycerol to form lyso-GPI_Per1p (KLMA_40152_GPIRIII_sec_Per1p_complex)
   H2O[endoplasmic reticulum] + KLMA_40152_GPI_G2 [endoplasmic reticulum] => oleate [endoplasmic reticulum] + KLMA_40152_GPI_G3 [endoplasmic reticulum]

1998. KLMA_40152_GPI_C26 saturated acyl chain is transferred to the sn-2 position_Gup1p (KLMA_40152_GPIRIV_sec_Gup1p_complex)
   hexacosanoyl-CoA [endoplasmic reticulum] + KLMA_40152_GPI_G3 [endoplasmic reticulum] => H+[endoplasmic reticulum] + coenzyme A[endoplasmic reticulum] + KLMA_40152_GPI_G4 [endoplasmic reticulum]

1999. KLMA_40152_GPI_the lipid moiety is further changed to ceramide consisting of PHS with a hydroxy-C26 fatty acid_Cwh43p_Gpi7p_Mcd4p_complex (KLMA_40152_GPIRV_sec_Cwh43p_Gpi7p_Mcd4p_complex)
   ceramide-3(C26) [endoplasmic reticulum] + KLMA_40152_GPI_G4 [endoplasmic reticulum] => 1,2-diacyl-sn-glycerol[endoplasmic reticulum] + KLMA_40152_GPI_G5 [endoplasmic reticulum]

2000. KLMA_40152_GPI_removes a PEtN on the second mannose_Ted1p (KLMA_40152_GPIRVI_sec_Ted1p_complex)
   H2O[endoplasmic reticulum] + KLMA_40152_GPI_G5 [endoplasmic reticulum] => O-phosphoethanolamine [endoplasmic reticulum] + KLMA_40152_GPI_G6 [endoplasmic reticulum]

2001. KLMA_40152_GPI_G6_M9_ER demanosylation_s_ERAD3A_sec_Mns1p_complex (KLMA_40152_ERAD3A_sec_Mns1p_complex)
   2 H2O[endoplasmic reticulum] + KLMA_40152_GPI_G6_M9_misf_G1 [endoplasmic reticulum] => 2 D-mannose [endoplasmic reticulum] + KLMA_40152_GPI_G6_M9_misf_G2 [endoplasmic reticulum]

2002. KLMA_40152_GPI_G6_M9_ERNG_FL_NG_Htm1p_Pdi1P complex ER demanosylation (KLMA_40152_ERAD4A_sec_Mnl1p_Pdi1p_complex)
   2 H2O[endoplasmic reticulum] + KLMA_40152_GPI_G6_M9_misf_G2 [endoplasmic reticulum] => 2 D-mannose [endoplasmic reticulum] + KLMA_40152_GPI_G6_M9_misf_G3 [endoplasmic reticulum]

2003. KLMA 40152 GPI G6 M9 GPImisfoldII (KLMA_40152_ERAD5A)
   H2O[endoplasmic reticulum] + KLMA_40152_GPI_G6_M9_misf_G3 [endoplasmic reticulum] => 6-O-2-O-alpha-D-mannosyl-(1-2)-{alpha-D-mannosyl-2-O-((2-aminoethyl)phosphoryl)-(1-2)-alpha-D-mannosyl-(1-6)-2-O-((2-aminoethyl)phosphoryl)-alpha-D-mannosyl-(1-4)-alpha-D-glucosaminyl}-O-inositol-P-ceramide C (C26) [endoplasmic reticulum] + KLMA_40152_GPI_G6_M9_misf_G4 [endoplasmic reticulum]

2004. KLMA_30116_GPI_GPI transfer using sugar and lipid dispatched from misfolded GPI protein_GPIR_complex (KLMA_30116_GPIRIB_sec_GPIR_complex)
   6-O-2-O-alpha-D-mannosyl-(1-2)-{alpha-D-mannosyl-2-O-((2-aminoethyl)phosphoryl)-(1-2)-alpha-D-mannosyl-(1-6)-2-O-((2-aminoethyl)phosphoryl)-alpha-D-mannosyl-(1-4)-alpha-D-glucosaminyl}-O-inositol-P-ceramide C (C26) [endoplasmic reticulum] + KLMA_30116 [endoplasmic reticulum] => H2O[endoplasmic reticulum] + KLMA_30116_GPI_G6 [endoplasmic reticulum]

2005. KLMA_30116_GPI_G6_ERNG_NG_OSTC_complex ER N-glycosylation (KLMA_30116_ERNG_NG_sec_OSTC_complex)
   Glucose(3)Mannose(9)GlucoseNAc(2)-PP-dolichol [endoplasmic reticulum] + KLMA_30116_GPI_G6 [endoplasmic reticulum] => dolichyl phosphate[endoplasmic reticulum] + KLMA_30116_GPI_G6_G3M9 [endoplasmic reticulum]

2006. KLMA_30116_GPI_G6_ERNG_FLI_NG_Cwh41p_complex ER Glycan trimming I (KLMA_30116_ERNG_FLI_NG_sec_Cwh41p_complex)
   H2O[endoplasmic reticulum] + KLMA_30116_GPI_G6_G3M9 [endoplasmic reticulum] => D-glucose[endoplasmic reticulum] + KLMA_30116_GPI_G6_G2M9 [endoplasmic reticulum]

2007. KLMA_30116_GPI_G6_ERNG_FLII_NG_Rot2p_complex ER Glycan trimming II (KLMA_30116_ERNG_FLII_NG_sec_Rot2p_complex)
   H2O[endoplasmic reticulum] + KLMA_30116_GPI_G6_G2M9 [endoplasmic reticulum] => D-glucose[endoplasmic reticulum] + KLMA_30116_GPI_G6_G1M9 [endoplasmic reticulum]

2008. KLMA_30116_GPI_G6_ERNG_FLIII_NG_Rot2p_complex ER Glycan trimming III (KLMA_30116_ERNG_FLIII_NG_sec_Rot2p_complex)
   H2O[endoplasmic reticulum] + KLMA_30116_GPI_G6_G1M9 [endoplasmic reticulum] => D-glucose[endoplasmic reticulum] + KLMA_30116_GPI_G6_M9 [endoplasmic reticulum]

2009. KLMA_30116_GPI_G6_ERNG_FLIV_NG_Mns1p_complex ER demanosylation I (KLMA_30116_ERNG_FLIV_NG_sec_Mns1p_complex)
   H2O[endoplasmic reticulum] + KLMA_30116_GPI_G6_M9 [endoplasmic reticulum] => D-mannose [endoplasmic reticulum] + KLMA_30116_GPI_G6_M8 [endoplasmic reticulum]

2010. KLMA_30116_GPI_G6_M8_COPII_GPI_ERGL1C_sec_Sec12p_Sar1p_Sec23p_Sec24p_Emp24p_Erp1p_Erp2p_Erv25p_Bos1p_Bet1p_complex Pre budding complex forming for GPI-anchored proteins (KLMA_30116_COPII_GPI_ERGL1C_sec_Sec12p_Sar1p_Sec23p_Sec24p_Emp24p_Erp1p_Erp2p_Erv25p_Bos1p_Bet1p_complex)
   H2O[endoplasmic reticulum] + GTP [endoplasmic reticulum] + KLMA_30116_GPI_G6_M8 [endoplasmic reticulum] => H+[endoplasmic reticulum] + GDP [endoplasmic reticulum] + phosphate [endoplasmic reticulum] + KLMA_30116_GPI_G6_M8_GPI_G1_COP [endoplasmic reticulum]

2011. KLMA_30116_GPI_G6_M8_COPII_GPI_ERGLB_Sec13p_Sec31p_Sec16p_Sed4p_Sec5p_Sec17p COPII formation (KLMA_30116_COPII_ERGL_sec_Sec13p_Sec31p_Sec16p_Sed4p_Sec5p_Sec17p_complex)
   KLMA_30116_GPI_G6_M8_GPI_G1_COP [endoplasmic reticulum] => KLMA 30116 GPI G6 M8 GPI G2 COP [cytoplasm]

2012. KLMA_30116_GPI_G6_M8_COPII_GPI_ERGLB_Ypt1p_Uso1p_bug1p_Bet3p_Bet5p_Trs20p_Trs23p_Trs31p_Trs33p COPII fusion (KLMA_30116_COPII_ERGL_sec_Ypt1p_Uso1p_bug1p_Bet3p_Bet5p_Trs20p_Trs23p_Trs31p_Trs33p_complex)
   H2O [cytoplasm] + GTP [cytoplasm] + KLMA 30116 GPI G6 M8 GPI G2 COP [cytoplasm] => H+ [cytoplasm] + phosphate [cytoplasm] + GDP [cytoplasm] + KLMA 30116 GPI G6 M8[Golgi] [Golgi]

2013. KLMA 30116 GPI G6 M9 ERAD misfold sec Kar2p complex (KLMA_30116_misfold_ERAD_sec_Kar2p_complex)
   5 H2O[endoplasmic reticulum] + 5 ATP [endoplasmic reticulum] + KLMA_30116_GPI_G6_M9 [endoplasmic reticulum] => 5 H+[endoplasmic reticulum] + 5 phosphate [endoplasmic reticulum] + 5 ADP [endoplasmic reticulum] + KLMA_30116_GPI_G6_M9_misf [endoplasmic reticulum]

2014. KLMA 40152 GPI G6 M9 cycle accumulation sec acc kar2p complex (KLMA_40152_cycle_accumulation_sec_acc_Kar2p_complex)
   60 H2O[endoplasmic reticulum] + 60 ATP [endoplasmic reticulum] + KLMA_40152_GPI_G6_M9_misf2 [endoplasmic reticulum] => 60 H+[endoplasmic reticulum] + 60 phosphate [endoplasmic reticulum] + 60 ADP [endoplasmic reticulum] + KLMA_40152_GPI_G6_M9_misfolding_acc [endoplasmic reticulum]

2015. KLMA_40176_OG_M1_ERNG_FLI_NG_Cwh41p_complex ER Glycan trimming I (KLMA_40176_ERNG_FLI_NG_sec_Cwh41p_complex)
   11 H2O[endoplasmic reticulum] + KLMA_40176_OG_M1_G3M9 [endoplasmic reticulum] => 11 D-glucose[endoplasmic reticulum] + KLMA_40176_OG_M1_G2M9 [endoplasmic reticulum]

2016. KLMA_40176_OG_M1_ERNG_FLII_NG_Rot2p_complex ER Glycan trimming II (KLMA_40176_ERNG_FLII_NG_sec_Rot2p_complex)
   11 H2O[endoplasmic reticulum] + KLMA_40176_OG_M1_G2M9 [endoplasmic reticulum] => 11 D-glucose[endoplasmic reticulum] + KLMA_40176_OG_M1_G1M9 [endoplasmic reticulum]

2017. KLMA_40176_OG_M1_ERNG_FLIII_NG_Rot2p_complex ER Glycan trimming III (KLMA_40176_ERNG_FLIII_NG_sec_Rot2p_complex)
   11 H2O[endoplasmic reticulum] + KLMA_40176_OG_M1_G1M9 [endoplasmic reticulum] => 11 D-glucose[endoplasmic reticulum] + KLMA_40176_OG_M1_M9 [endoplasmic reticulum]

2018. KLMA_40176_OG_M1_ERNG_FLIV_NG_Mns1p_complex ER demanosylation I (KLMA_40176_ERNG_FLIV_NG_sec_Mns1p_complex)
   11 H2O[endoplasmic reticulum] + KLMA_40176_OG_M1_M9 [endoplasmic reticulum] => 11 D-mannose [endoplasmic reticulum] + KLMA_40176_OG_M1_M8 [endoplasmic reticulum]

2019. KLMA_40176_OG_M1_M8_COPII_TransM_ERGL1B_sec_Sec12p_Sar1p_Sec23p_Sec24p_Bet1p_Bos1p_complex Pre budding complex forming for soluble proteins (KLMA_40176_COPII_TransM_ERGL1B_sec_Sec12p_Sar1p_Sec23p_Sec24p_Bet1p_Bos1p_complex)
   H2O[endoplasmic reticulum] + GTP [endoplasmic reticulum] + KLMA_40176_OG_M1_M8 [endoplasmic reticulum] => H+[endoplasmic reticulum] + GDP [endoplasmic reticulum] + phosphate [endoplasmic reticulum] + KLMA_40176_OG_M1_M8_COP_coated [endoplasmic reticulum]

2020. KLMA_40176_OG_M1_M8_COPII_common_ERGLA_Sec12p_Sar1p_Sec23p_Sec24p_Erv29p COPII formation (KLMA_40176_COPII_ERGL_sec_Sec13p_Sec31p_Sec16p_Sed4p_Sec5p_Sec17p_complex)
   KLMA_40176_OG_M1_M8_COP_coated [endoplasmic reticulum] => KLMA 40176 OG M1 M8 COP coated [cytoplasm]

2021. KLMA_40176_OG_M1_M8_COPII_common_ERGLA_Ypt1p_Uso1p_bug1p_Bet3p_Bet5p_Trs20p_Trs23p_Trs31p_Trs33p COPII fusion (KLMA_40176_COPII_ERGL_sec_Ypt1p_Uso1p_bug1p_Bet3p_Bet5p_Trs20p_Trs23p_Trs31p_Trs33p_complex)
   H2O [cytoplasm] + GTP [cytoplasm] + KLMA 40176 OG M1 M8 COP coated [cytoplasm] => H+ [cytoplasm] + phosphate [cytoplasm] + GDP [cytoplasm] + KLMA 40176 OG M1 M8[Golgi] [Golgi]

2022. KLMA 40176 OG M1 M9 ERAD misfold sec Kar2p complex (KLMA_40176_misfold_ERAD_sec_Kar2p_complex)
   38 H2O[endoplasmic reticulum] + 38 ATP [endoplasmic reticulum] + KLMA_40176_OG_M1_M9 [endoplasmic reticulum] => 38 H+[endoplasmic reticulum] + 38 phosphate [endoplasmic reticulum] + 38 ADP [endoplasmic reticulum] + KLMA_40176_OG_M1_M9_misf [endoplasmic reticulum]

2023. KLMA_40176_OG_M1_M9_ER demanosylation_s_ERAD3A_sec_Mns1p_complex (KLMA_40176_ERAD3A_sec_Mns1p_complex)
   11 H2O[endoplasmic reticulum] + KLMA_40176_OG_M1_M9_misf_G1 [endoplasmic reticulum] => 11 D-mannose [endoplasmic reticulum] + KLMA_40176_OG_M1_M9_misf_G2 [endoplasmic reticulum]

2024. KLMA_40176_OG_M1_M9_ERNG_FL_NG_Htm1p_Pdi1P complex ER demanosylation (KLMA_40176_ERAD4A_sec_Mnl1p_Pdi1p_complex)
   11 H2O[endoplasmic reticulum] + KLMA_40176_OG_M1_M9_misf_G2 [endoplasmic reticulum] => 11 D-mannose [endoplasmic reticulum] + KLMA_40176_OG_M1_M9_misf_G3 [endoplasmic reticulum]

2025. KLMA 40176 OG M1 M9 cycle accumulation sec acc kar2p complex (KLMA_40176_cycle_accumulation_sec_acc_Kar2p_complex)
   380 H2O[endoplasmic reticulum] + 380 ATP [endoplasmic reticulum] + KLMA_40176_OG_M1_M9_misf2 [endoplasmic reticulum] => 380 H+[endoplasmic reticulum] + 380 phosphate [endoplasmic reticulum] + 380 ADP [endoplasmic reticulum] + KLMA_40176_OG_M1_M9_misfolding_acc [endoplasmic reticulum]

2026. KLMA 40179 OG M1 ERAD misfold sec Kar2p complex (KLMA_40179_misfold_ERAD_sec_Kar2p_complex)
   15 H2O[endoplasmic reticulum] + 15 ATP [endoplasmic reticulum] + KLMA_40179_OG_M1 [endoplasmic reticulum] => 15 H+[endoplasmic reticulum] + 15 phosphate [endoplasmic reticulum] + 15 ADP [endoplasmic reticulum] + KLMA_40179_OG_M1_misf [endoplasmic reticulum]

2027. KLMA 40179 OG M1 cycle accumulation sec acc kar2p complex (KLMA_40179_cycle_accumulation_sec_acc_Kar2p_complex)
   150 H2O[endoplasmic reticulum] + 150 ATP [endoplasmic reticulum] + KLMA_40179_OG_M1_misf2 [endoplasmic reticulum] => 150 H+[endoplasmic reticulum] + 150 phosphate [endoplasmic reticulum] + 150 ADP [endoplasmic reticulum] + KLMA_40179_OG_M1_misfolding_acc [endoplasmic reticulum]

2028. KLMA_40179_OG_M1_COPII_TransM_ERGL1B_sec_Sec12p_Sar1p_Sec23p_Sec24p_Bet1p_Bos1p_complex Pre budding complex forming for soluble proteins (KLMA_40179_COPII_TransM_ERGL1B_sec_Sec12p_Sar1p_Sec23p_Sec24p_Bet1p_Bos1p_complex)
   H2O[endoplasmic reticulum] + GTP [endoplasmic reticulum] + KLMA_40179_OG_M1 [endoplasmic reticulum] => H+[endoplasmic reticulum] + GDP [endoplasmic reticulum] + phosphate [endoplasmic reticulum] + KLMA_40179_OG_M1_COP_coated [endoplasmic reticulum]

2029. KLMA_40179_OG_M1_COPII_common_ERGLA_Sec12p_Sar1p_Sec23p_Sec24p_Erv29p COPII formation (KLMA_40179_COPII_ERGL_sec_Sec13p_Sec31p_Sec16p_Sed4p_Sec5p_Sec17p_complex)
   KLMA_40179_OG_M1_COP_coated [endoplasmic reticulum] => KLMA 40179 OG M1 COP coated [cytoplasm]

2030. KLMA_40179_OG_M1_COPII_common_ERGLA_Ypt1p_Uso1p_bug1p_Bet3p_Bet5p_Trs20p_Trs23p_Trs31p_Trs33p COPII fusion (KLMA_40179_COPII_ERGL_sec_Ypt1p_Uso1p_bug1p_Bet3p_Bet5p_Trs20p_Trs23p_Trs31p_Trs33p_complex)
   H2O [cytoplasm] + GTP [cytoplasm] + KLMA 40179 OG M1 COP coated [cytoplasm] => H+ [cytoplasm] + phosphate [cytoplasm] + GDP [cytoplasm] + KLMA 40179 OG M1[Golgi] [Golgi]

2031. KLMA_40217_OG_M1_ERNG_FLI_NG_Cwh41p_complex ER Glycan trimming I (KLMA_40217_ERNG_FLI_NG_sec_Cwh41p_complex)
   5 H2O[endoplasmic reticulum] + KLMA_40217_OG_M1_G3M9 [endoplasmic reticulum] => 5 D-glucose[endoplasmic reticulum] + KLMA_40217_OG_M1_G2M9 [endoplasmic reticulum]

2032. KLMA_40217_OG_M1_ERNG_FLII_NG_Rot2p_complex ER Glycan trimming II (KLMA_40217_ERNG_FLII_NG_sec_Rot2p_complex)
   5 H2O[endoplasmic reticulum] + KLMA_40217_OG_M1_G2M9 [endoplasmic reticulum] => 5 D-glucose[endoplasmic reticulum] + KLMA_40217_OG_M1_G1M9 [endoplasmic reticulum]

2033. KLMA_40217_OG_M1_ERNG_FLIII_NG_Rot2p_complex ER Glycan trimming III (KLMA_40217_ERNG_FLIII_NG_sec_Rot2p_complex)
   5 H2O[endoplasmic reticulum] + KLMA_40217_OG_M1_G1M9 [endoplasmic reticulum] => 5 D-glucose[endoplasmic reticulum] + KLMA_40217_OG_M1_M9 [endoplasmic reticulum]

2034. KLMA_40217_OG_M1_ERNG_FLIV_NG_Mns1p_complex ER demanosylation I (KLMA_40217_ERNG_FLIV_NG_sec_Mns1p_complex)
   5 H2O[endoplasmic reticulum] + KLMA_40217_OG_M1_M9 [endoplasmic reticulum] => 5 D-mannose [endoplasmic reticulum] + KLMA_40217_OG_M1_M8 [endoplasmic reticulum]

2035. KLMA_40217_OG_M1_M8_COPII_TransM_ERGL1B_sec_Sec12p_Sar1p_Sec23p_Sec24p_Bet1p_Bos1p_complex Pre budding complex forming for soluble proteins (KLMA_40217_COPII_TransM_ERGL1B_sec_Sec12p_Sar1p_Sec23p_Sec24p_Bet1p_Bos1p_complex)
   H2O[endoplasmic reticulum] + GTP [endoplasmic reticulum] + KLMA_40217_OG_M1_M8 [endoplasmic reticulum] => H+[endoplasmic reticulum] + GDP [endoplasmic reticulum] + phosphate [endoplasmic reticulum] + KLMA_40217_OG_M1_M8_COP_coated [endoplasmic reticulum]

2036. KLMA_40217_OG_M1_M8_COPII_common_ERGLA_Sec12p_Sar1p_Sec23p_Sec24p_Erv29p COPII formation (KLMA_40217_COPII_ERGL_sec_Sec13p_Sec31p_Sec16p_Sed4p_Sec5p_Sec17p_complex)
   KLMA_40217_OG_M1_M8_COP_coated [endoplasmic reticulum] => KLMA 40217 OG M1 M8 COP coated [cytoplasm]

2037. KLMA_40217_OG_M1_M8_COPII_common_ERGLA_Ypt1p_Uso1p_bug1p_Bet3p_Bet5p_Trs20p_Trs23p_Trs31p_Trs33p COPII fusion (KLMA_40217_COPII_ERGL_sec_Ypt1p_Uso1p_bug1p_Bet3p_Bet5p_Trs20p_Trs23p_Trs31p_Trs33p_complex)
   H2O [cytoplasm] + GTP [cytoplasm] + KLMA 40217 OG M1 M8 COP coated [cytoplasm] => H+ [cytoplasm] + phosphate [cytoplasm] + GDP [cytoplasm] + KLMA 40217 OG M1 M8[Golgi] [Golgi]

2038. KLMA 40217 OG M1 M9 ERAD misfold sec Kar2p complex (KLMA_40217_misfold_ERAD_sec_Kar2p_complex)
   25 H2O[endoplasmic reticulum] + 25 ATP [endoplasmic reticulum] + KLMA_40217_OG_M1_M9 [endoplasmic reticulum] => 25 H+[endoplasmic reticulum] + 25 phosphate [endoplasmic reticulum] + 25 ADP [endoplasmic reticulum] + KLMA_40217_OG_M1_M9_misf [endoplasmic reticulum]

2039. KLMA_40217_OG_M1_M9_ER demanosylation_s_ERAD3A_sec_Mns1p_complex (KLMA_40217_ERAD3A_sec_Mns1p_complex)
   5 H2O[endoplasmic reticulum] + KLMA_40217_OG_M1_M9_misf_G1 [endoplasmic reticulum] => 5 D-mannose [endoplasmic reticulum] + KLMA_40217_OG_M1_M9_misf_G2 [endoplasmic reticulum]

2040. KLMA_40217_OG_M1_M9_ERNG_FL_NG_Htm1p_Pdi1P complex ER demanosylation (KLMA_40217_ERAD4A_sec_Mnl1p_Pdi1p_complex)
   5 H2O[endoplasmic reticulum] + KLMA_40217_OG_M1_M9_misf_G2 [endoplasmic reticulum] => 5 D-mannose [endoplasmic reticulum] + KLMA_40217_OG_M1_M9_misf_G3 [endoplasmic reticulum]

2041. KLMA 40217 OG M1 M9 cycle accumulation sec acc kar2p complex (KLMA_40217_cycle_accumulation_sec_acc_Kar2p_complex)
   250 H2O[endoplasmic reticulum] + 250 ATP [endoplasmic reticulum] + KLMA_40217_OG_M1_M9_misf2 [endoplasmic reticulum] => 250 H+[endoplasmic reticulum] + 250 phosphate [endoplasmic reticulum] + 250 ADP [endoplasmic reticulum] + KLMA_40217_OG_M1_M9_misfolding_acc [endoplasmic reticulum]

2042. KLMA 40244 ERAD misfold sec Kar2p complex (KLMA_40244_misfold_ERAD_sec_Kar2p_complex)
   37 H2O[endoplasmic reticulum] + 37 ATP [endoplasmic reticulum] + KLMA_40244 [endoplasmic reticulum] => 37 H+[endoplasmic reticulum] + 37 phosphate [endoplasmic reticulum] + 37 ADP [endoplasmic reticulum] + KLMA_40244_misf [endoplasmic reticulum]

2043. KLMA 40244 cycle accumulation sec acc kar2p complex (KLMA_40244_cycle_accumulation_sec_acc_Kar2p_complex)
   370 H2O[endoplasmic reticulum] + 370 ATP [endoplasmic reticulum] + KLMA_40244_misf2 [endoplasmic reticulum] => 370 H+[endoplasmic reticulum] + 370 phosphate [endoplasmic reticulum] + 370 ADP [endoplasmic reticulum] + KLMA_40244_misfolding_acc [endoplasmic reticulum]

2044. KLMA_40244_COPII_TransM_ERGL1B_sec_Sec12p_Sar1p_Sec23p_Sec24p_Bet1p_Bos1p_complex Pre budding complex forming for soluble proteins (KLMA_40244_COPII_TransM_ERGL1B_sec_Sec12p_Sar1p_Sec23p_Sec24p_Bet1p_Bos1p_complex)
   H2O[endoplasmic reticulum] + GTP [endoplasmic reticulum] + KLMA_40244 [endoplasmic reticulum] => H+[endoplasmic reticulum] + GDP [endoplasmic reticulum] + phosphate [endoplasmic reticulum] + KLMA_40244_COP_coated [endoplasmic reticulum]

2045. KLMA_40244_COPII_common_ERGLA_Sec12p_Sar1p_Sec23p_Sec24p_Erv29p COPII formation (KLMA_40244_COPII_ERGL_sec_Sec13p_Sec31p_Sec16p_Sed4p_Sec5p_Sec17p_complex)
   KLMA_40244_COP_coated [endoplasmic reticulum] => KLMA 40244 COP coated [cytoplasm]

2046. KLMA_40244_COPII_common_ERGLA_Ypt1p_Uso1p_bug1p_Bet3p_Bet5p_Trs20p_Trs23p_Trs31p_Trs33p COPII fusion (KLMA_40244_COPII_ERGL_sec_Ypt1p_Uso1p_bug1p_Bet3p_Bet5p_Trs20p_Trs23p_Trs31p_Trs33p_complex)
   H2O [cytoplasm] + GTP [cytoplasm] + KLMA 40244 COP coated [cytoplasm] => H+ [cytoplasm] + phosphate [cytoplasm] + GDP [cytoplasm] + KLMA_40244[Golgi] [Golgi]

2047. KLMA 40245 ERAD misfold sec Kar2p complex (KLMA_40245_misfold_ERAD_sec_Kar2p_complex)
   38 H2O[endoplasmic reticulum] + 38 ATP [endoplasmic reticulum] + KLMA_40245 [endoplasmic reticulum] => 38 H+[endoplasmic reticulum] + 38 phosphate [endoplasmic reticulum] + 38 ADP [endoplasmic reticulum] + KLMA_40245_misf [endoplasmic reticulum]

2048. KLMA 40245 cycle accumulation sec acc kar2p complex (KLMA_40245_cycle_accumulation_sec_acc_Kar2p_complex)
   380 H2O[endoplasmic reticulum] + 380 ATP [endoplasmic reticulum] + KLMA_40245_misf2 [endoplasmic reticulum] => 380 H+[endoplasmic reticulum] + 380 phosphate [endoplasmic reticulum] + 380 ADP [endoplasmic reticulum] + KLMA_40245_misfolding_acc [endoplasmic reticulum]

2049. KLMA_40245_COPII_TransM_ERGL1B_sec_Sec12p_Sar1p_Sec23p_Sec24p_Bet1p_Bos1p_complex Pre budding complex forming for soluble proteins (KLMA_40245_COPII_TransM_ERGL1B_sec_Sec12p_Sar1p_Sec23p_Sec24p_Bet1p_Bos1p_complex)
   H2O[endoplasmic reticulum] + GTP [endoplasmic reticulum] + KLMA_40245 [endoplasmic reticulum] => H+[endoplasmic reticulum] + GDP [endoplasmic reticulum] + phosphate [endoplasmic reticulum] + KLMA_40245_COP_coated [endoplasmic reticulum]

2050. KLMA_40245_COPII_common_ERGLA_Sec12p_Sar1p_Sec23p_Sec24p_Erv29p COPII formation (KLMA_40245_COPII_ERGL_sec_Sec13p_Sec31p_Sec16p_Sed4p_Sec5p_Sec17p_complex)
   KLMA_40245_COP_coated [endoplasmic reticulum] => KLMA 40245 COP coated [cytoplasm]

2051. KLMA_40245_COPII_common_ERGLA_Ypt1p_Uso1p_bug1p_Bet3p_Bet5p_Trs20p_Trs23p_Trs31p_Trs33p COPII fusion (KLMA_40245_COPII_ERGL_sec_Ypt1p_Uso1p_bug1p_Bet3p_Bet5p_Trs20p_Trs23p_Trs31p_Trs33p_complex)
   H2O [cytoplasm] + GTP [cytoplasm] + KLMA 40245 COP coated [cytoplasm] => H+ [cytoplasm] + phosphate [cytoplasm] + GDP [cytoplasm] + KLMA_40245[Golgi] [Golgi]

2052. KLMA_40257_ERNG_FLI_NG_Cwh41p_complex ER Glycan trimming I (KLMA_40257_ERNG_FLI_NG_sec_Cwh41p_complex)
   2 H2O[endoplasmic reticulum] + KLMA_40257_G3M9 [endoplasmic reticulum] => 2 D-glucose[endoplasmic reticulum] + KLMA_40257_G2M9 [endoplasmic reticulum]

2053. KLMA_40257_ERNG_FLII_NG_Rot2p_complex ER Glycan trimming II (KLMA_40257_ERNG_FLII_NG_sec_Rot2p_complex)
   2 H2O[endoplasmic reticulum] + KLMA_40257_G2M9 [endoplasmic reticulum] => 2 D-glucose[endoplasmic reticulum] + KLMA_40257_G1M9 [endoplasmic reticulum]